One subsystem of 486.36 (emmamglass/PATHGENN), a genome-scale metabolic model of Neisseria lactamica: 3 reactions and 4 genes.
The model file names no subsystems; reactions are grouped by the subsystem or pathway that their identifiers have in BiGG, VMH, KEGG or MetaCyc, so a group may be only a fragment of its pathway.
The model names genes by KEGG entries, such as achr:C2U31_11105. These are probably homologs, not this organism's own genes.

1. ATP:propanoate phosphotransferase, EC 2.7.2.1, 2.7.2.15
   Propionate + ATP <-> Propionyl phosphate + ADP  (cytosol)
   Genes: achr:C2U31_11105 or nla:NLA_7610

2. PTAALT-RXN, EC 2.3.1.-, 2.3.1.222, 2.3.1.8
   Phosphate + Propionyl-CoA <-> CoA + Propionyl phosphate  (cytosol)
   Genes: nla:NLA_16000

3. 2-Methylisocitrate Dehydratase, EC 4.2.1.99
   cis-2-Methylaconitate + H2O <-> Methylisocitrate  (cytosol)
   Genes: nla:NLA_7110

Subsystem: Propanoate metabolism